Pathway: Metabolic pathways - Kryptolebias marmoratus (mangrove rivulus) (part 1 of 14)
KEGG pathway kmr01100
Organism: Kryptolebias marmoratus (mangrove rivulus) (Eukaryotes > Animals > Fishes > other Teleostei)
The steps and any description are KEGG's general ones. This genome's genes are matched to them by orthology.
Class: Pathway map

## Fatty acid biosynthesis, elongation (module M00083, complete in this genome)
1) Acetyl-[acyl-carrier protein] + Malonyl-[acyl-carrier protein] <=> Acetoacetyl-[acp]. Acetyl-[acyl-carrier protein] + Malonyl-[acyl-carrier protein] <=> Acetoacetyl-[acp] + CO2 + Acyl-carrier protein (R04355, EC 2.3.1.179, 2.3.1.85). Catalysed by fatty acid synthase, animal type: fasn (108248335); 3-oxoacyl-[acyl-carrier-protein] synthase II: oxsm (108250605).
2) Acetoacetyl-[acp] <=> (3R)-3-Hydroxybutanoyl-[acyl-carrier protein]. (3R)-3-Hydroxybutanoyl-[acyl-carrier protein] + NADP+ <=> Acetoacetyl-[acp] + NADPH + H+ (R04533, EC 2.3.1.85, 1.1.1.-). Catalysed by fatty acid synthase, animal type: fasn; carbonyl reductase 4 / 3-oxoacyl-[acyl-carrier protein] reductase beta subunit: cbr4 (108240189).
3) (3R)-3-Hydroxybutanoyl-[acyl-carrier protein] <=> But-2-enoyl-[acyl-carrier protein]. (3R)-3-Hydroxybutanoyl-[acyl-carrier protein] <=> But-2-enoyl-[acyl-carrier protein] + H2O (R04428, EC 2.3.1.85, 4.2.1.-). Catalysed by fatty acid synthase, animal type: fasn; 3-hydroxyacyl-thioester dehydratase, animal type: 112449719.
4) But-2-enoyl-[acyl-carrier protein] <=> Butyryl-[acp]. Butyryl-[acp] + NADP+ <=> But-2-enoyl-[acyl-carrier protein] + NADPH + H+ (R04430, EC 2.3.1.85, 1.3.1.-). Catalysed by fatty acid synthase, animal type: fasn; mitochondrial enoyl-[acyl-carrier protein] reductase / trans-2-enoyl-CoA reductase: mecr (108235538).
5) Butyryl-[acp] + Malonyl-[acyl-carrier protein] <=> 3-Oxohexanoyl-[acp]. Butyryl-[acp] + Malonyl-[acyl-carrier protein] <=> 3-Oxohexanoyl-[acp] + CO2 + Acyl-carrier protein (R04952, EC 2.3.1.179, 2.3.1.85). Catalysed by fatty acid synthase, animal type: fasn; 3-oxoacyl-[acyl-carrier-protein] synthase II: oxsm.
6) 3-Oxohexanoyl-[acp] <=> (3R)-3-Hydroxyhexanoyl-[acyl-carrier protein]. (3R)-3-Hydroxyhexanoyl-[acyl-carrier protein] + NADP+ <=> 3-Oxohexanoyl-[acp] + NADPH + H+ (R04953, EC 2.3.1.85, 1.1.1.-). Catalysed by fatty acid synthase, animal type: fasn; carbonyl reductase 4 / 3-oxoacyl-[acyl-carrier protein] reductase beta subunit: cbr4.
7) (3R)-3-Hydroxyhexanoyl-[acyl-carrier protein] <=> trans-Hex-2-enoyl-[acp]. (3R)-3-Hydroxyhexanoyl-[acyl-carrier protein] <=> trans-Hex-2-enoyl-[acp] + H2O (R04954, EC 2.3.1.85, 4.2.1.-). Catalysed by fatty acid synthase, animal type: fasn; 3-hydroxyacyl-thioester dehydratase, animal type: 112449719.
8) trans-Hex-2-enoyl-[acp] <=> Hexanoyl-[acp]. Hexanoyl-[acp] + NADP+ <=> trans-Hex-2-enoyl-[acp] + NADPH + H+ (R04956, EC 2.3.1.85, 1.3.1.-). Catalysed by fatty acid synthase, animal type: fasn; mitochondrial enoyl-[acyl-carrier protein] reductase / trans-2-enoyl-CoA reductase: mecr.
9) Hexanoyl-[acp] + Malonyl-[acyl-carrier protein] <=> 3-Oxooctanoyl-[acp]. Hexanoyl-[acp] + Malonyl-[acyl-carrier protein] <=> 3-Oxooctanoyl-[acp] + CO2 + Acyl-carrier protein (R04957, EC 2.3.1.179, 2.3.1.85). Catalysed by fatty acid synthase, animal type: fasn; 3-oxoacyl-[acyl-carrier-protein] synthase II: oxsm.
10) 3-Oxooctanoyl-[acp] <=> (3R)-3-Hydroxyoctanoyl-[acyl-carrier protein]. (3R)-3-Hydroxyoctanoyl-[acyl-carrier protein] + NADP+ <=> 3-Oxooctanoyl-[acp] + NADPH + H+ (R04536, EC 2.3.1.85, 1.1.1.-). Catalysed by fatty acid synthase, animal type: fasn; carbonyl reductase 4 / 3-oxoacyl-[acyl-carrier protein] reductase beta subunit: cbr4.
11) (3R)-3-Hydroxyoctanoyl-[acyl-carrier protein] <=> trans-Oct-2-enoyl-[acp]. (3R)-3-Hydroxyoctanoyl-[acyl-carrier protein] <=> trans-Oct-2-enoyl-[acp] + H2O (R04537, EC 2.3.1.85, 4.2.1.-). Catalysed by fatty acid synthase, animal type: fasn; 3-hydroxyacyl-thioester dehydratase, animal type: 112449719.
12) trans-Oct-2-enoyl-[acp] <=> Octanoyl-[acp]. Octanoyl-[acp] + NADP+ <=> trans-Oct-2-enoyl-[acp] + NADPH + H+ (R04959, EC 2.3.1.85, 1.3.1.-). Catalysed by fatty acid synthase, animal type: fasn; mitochondrial enoyl-[acyl-carrier protein] reductase / trans-2-enoyl-CoA reductase: mecr.
13) Octanoyl-[acp] + Malonyl-[acyl-carrier protein] <=> 3-Oxodecanoyl-[acp]. Octanoyl-[acp] + Malonyl-[acyl-carrier protein] <=> 3-Oxodecanoyl-[acp] + CO2 + Acyl-carrier protein (R04960, EC 2.3.1.179, 2.3.1.85). Catalysed by fatty acid synthase, animal type: fasn; 3-oxoacyl-[acyl-carrier-protein] synthase II: oxsm.
14) 3-Oxodecanoyl-[acp] <=> (3R)-3-Hydroxydecanoyl-[acyl-carrier protein]. (3R)-3-Hydroxydecanoyl-[acyl-carrier protein] + NADP+ <=> 3-Oxodecanoyl-[acp] + NADPH (R04534, EC 2.3.1.85, 1.1.1.-). Catalysed by fatty acid synthase, animal type: fasn; carbonyl reductase 4 / 3-oxoacyl-[acyl-carrier protein] reductase beta subunit: cbr4.
15) (3R)-3-Hydroxydecanoyl-[acyl-carrier protein] <=> trans-Dec-2-enoyl-[acp]. (3R)-3-Hydroxydecanoyl-[acyl-carrier protein] <=> trans-Dec-2-enoyl-[acp] + H2O (R04535, EC 2.3.1.85, 4.2.1.-). Catalysed by fatty acid synthase, animal type: fasn; 3-hydroxyacyl-thioester dehydratase, animal type: 112449719.
16) trans-Dec-2-enoyl-[acp] <=> Decanoyl-[acp]. Decanoyl-[acp] + NADP+ <=> trans-Dec-2-enoyl-[acp] + NADPH + H+ (R04962, EC 2.3.1.85, 1.3.1.-). Catalysed by fatty acid synthase, animal type: fasn; mitochondrial enoyl-[acyl-carrier protein] reductase / trans-2-enoyl-CoA reductase: mecr.
17) Decanoyl-[acp] + Malonyl-[acyl-carrier protein] <=> 3-Oxododecanoyl-[acp]. Decanoyl-[acp] + Malonyl-[acyl-carrier protein] <=> 3-Oxododecanoyl-[acp] + CO2 + Acyl-carrier protein (R04963, EC 2.3.1.179, 2.3.1.85). Catalysed by fatty acid synthase, animal type: fasn; 3-oxoacyl-[acyl-carrier-protein] synthase II: oxsm.
18) 3-Oxododecanoyl-[acp] <=> (3R)-3-Hydroxydodecanoyl-[acyl-carrier protein]. (3R)-3-Hydroxydodecanoyl-[acyl-carrier protein] + NADP+ <=> 3-Oxododecanoyl-[acp] + NADPH + H+ (R04964, EC 2.3.1.85, 1.1.1.-). Catalysed by fatty acid synthase, animal type: fasn; carbonyl reductase 4 / 3-oxoacyl-[acyl-carrier protein] reductase beta subunit: cbr4.
19) (3R)-3-Hydroxydodecanoyl-[acyl-carrier protein] <=> trans-Dodec-2-enoyl-[acp]. (3R)-3-Hydroxydodecanoyl-[acyl-carrier protein] <=> trans-Dodec-2-enoyl-[acp] + H2O (R04965, EC 2.3.1.85, 4.2.1.-). Catalysed by fatty acid synthase, animal type: fasn; 3-hydroxyacyl-thioester dehydratase, animal type: 112449719.
20) trans-Dodec-2-enoyl-[acp] <=> Dodecanoyl-[acyl-carrier protein]. Dodecanoyl-[acyl-carrier protein] + NADP+ <=> trans-Dodec-2-enoyl-[acp] + NADPH + H+ (R04725, EC 2.3.1.85, 1.3.1.-). Catalysed by fatty acid synthase, animal type: fasn; mitochondrial enoyl-[acyl-carrier protein] reductase / trans-2-enoyl-CoA reductase: mecr.
21) Dodecanoyl-[acyl-carrier protein] + Malonyl-[acyl-carrier protein] <=> 3-Oxotetradecanoyl-[acp]. Dodecanoyl-[acyl-carrier protein] + Malonyl-[acyl-carrier protein] <=> 3-Oxotetradecanoyl-[acp] + CO2 + Acyl-carrier protein (R04726, EC 2.3.1.179, 2.3.1.85). Catalysed by fatty acid synthase, animal type: fasn; 3-oxoacyl-[acyl-carrier-protein] synthase II: oxsm.
22) 3-Oxotetradecanoyl-[acp] <=> (3R)-3-Hydroxytetradecanoyl-[acyl-carrier protein]. (3R)-3-Hydroxytetradecanoyl-[acyl-carrier protein] + NADP+ <=> 3-Oxotetradecanoyl-[acp] + NADPH + H+ (R04566, EC 2.3.1.85, 1.1.1.-). Catalysed by fatty acid synthase, animal type: fasn; carbonyl reductase 4 / 3-oxoacyl-[acyl-carrier protein] reductase beta subunit: cbr4.
23) (3R)-3-Hydroxytetradecanoyl-[acyl-carrier protein] <=> trans-Tetradec-2-enoyl-[acp]. (3R)-3-Hydroxytetradecanoyl-[acyl-carrier protein] <=> trans-Tetradec-2-enoyl-[acp] + H2O (R04568, EC 2.3.1.85, 4.2.1.-). Catalysed by fatty acid synthase, animal type: fasn; 3-hydroxyacyl-thioester dehydratase, animal type: 112449719.
24) trans-Tetradec-2-enoyl-[acp] <=> Tetradecanoyl-[acp]. Tetradecanoyl-[acp] + NADP+ <=> trans-Tetradec-2-enoyl-[acp] + NADPH + H+ (R04967, EC 2.3.1.85, 1.3.1.-). Catalysed by fatty acid synthase, animal type: fasn; mitochondrial enoyl-[acyl-carrier protein] reductase / trans-2-enoyl-CoA reductase: mecr.
25) Tetradecanoyl-[acp] + Malonyl-[acyl-carrier protein] <=> 3-Oxohexadecanoyl-[acp]. Tetradecanoyl-[acp] + Malonyl-[acyl-carrier protein] <=> 3-Oxohexadecanoyl-[acp] + CO2 + Acyl-carrier protein (R04968, EC 2.3.1.179, 2.3.1.85). Catalysed by fatty acid synthase, animal type: fasn; 3-oxoacyl-[acyl-carrier-protein] synthase II: oxsm.
26) 3-Oxohexadecanoyl-[acp] <=> (3R)-3-Hydroxypalmitoyl-[acyl-carrier protein]. (3R)-3-Hydroxypalmitoyl-[acyl-carrier protein] + NADP+ <=> 3-Oxohexadecanoyl-[acp] + NADPH + H+ (R04543, EC 2.3.1.85, 1.1.1.-). Catalysed by fatty acid synthase, animal type: fasn; carbonyl reductase 4 / 3-oxoacyl-[acyl-carrier protein] reductase beta subunit: cbr4.
27) (3R)-3-Hydroxypalmitoyl-[acyl-carrier protein] <=> trans-Hexadec-2-enoyl-[acp]. (3R)-3-Hydroxypalmitoyl-[acyl-carrier protein] <=> trans-Hexadec-2-enoyl-[acp] + H2O (R04544, EC 2.3.1.85, 4.2.1.-). Catalysed by fatty acid synthase, animal type: fasn; 3-hydroxyacyl-thioester dehydratase, animal type: 112449719.
28) trans-Hexadec-2-enoyl-[acp] <=> Hexadecanoyl-[acp]. Hexadecanoyl-[acp] + NADP+ <=> trans-Hexadec-2-enoyl-[acp] + NADPH + H+ (R04970, EC 2.3.1.85, 1.3.1.-). Catalysed by fatty acid synthase, animal type: fasn; mitochondrial enoyl-[acyl-carrier protein] reductase / trans-2-enoyl-CoA reductase: mecr.

## beta-Oxidation (module M00087, complete in this genome)
1) Palmitoyl-CoA <=> trans-Hexadec-2-enoyl-CoA. Palmitoyl-CoA + FAD <=> trans-Hexadec-2-enoyl-CoA + FADH2 (R01279, EC 1.3.3.6, 1.3.8.7, 1.3.8.8, 1.3.8.9). Catalysed by acyl-CoA oxidase: acox3 (108242282), acox1 (108248782); acyl-CoA dehydrogenase: acadm (108232778); long-chain-acyl-CoA dehydrogenase: acadl (108242184); very long chain acyl-CoA dehydrogenase: acadvl (108241814).
2) trans-Hexadec-2-enoyl-CoA <=> (S)-3-Hydroxyhexadecanoyl-CoA. (S)-3-Hydroxyhexadecanoyl-CoA <=> trans-Hexadec-2-enoyl-CoA + H2O (R04738, EC 4.2.1.17). Catalysed by enoyl-CoA hydratase: echs1 (108233980); enoyl-CoA hydratase / 3-hydroxyacyl-CoA dehydrogenase / 3,2-trans-enoyl-CoA isomerase: ehhadh (108240797); enoyl-CoA hydratase / long-chain 3-hydroxyacyl-CoA dehydrogenase: hadhab (108239107).
3) (S)-3-Hydroxyhexadecanoyl-CoA <=> 3-Oxopalmitoyl-CoA. (S)-3-Hydroxyhexadecanoyl-CoA + NAD+ <=> 3-Oxopalmitoyl-CoA + NADH + H+ (R04737, EC 1.1.1.211, 1.1.1.35). Catalysed by 3-hydroxyacyl-CoA dehydrogenase: hadh (108235435); enoyl-CoA hydratase / 3-hydroxyacyl-CoA dehydrogenase / 3,2-trans-enoyl-CoA isomerase: ehhadh; enoyl-CoA hydratase / long-chain 3-hydroxyacyl-CoA dehydrogenase: hadhab.
4) 3-Oxopalmitoyl-CoA <=> Tetradecanoyl-CoA + Acetyl-CoA. Tetradecanoyl-CoA + Acetyl-CoA <=> CoA + 3-Oxopalmitoyl-CoA (R03991, EC 2.3.1.16). Catalysed by acetyl-CoA acyltransferase 2: acaa2 (108233695); acetyl-CoA acyltransferase: hadhb (108233358); acetyl-CoA acyltransferase 1: acaa1 (108251775).
5) Tetradecanoyl-CoA <=> trans-Tetradec-2-enoyl-CoA. Tetradecanoyl-CoA + FAD <=> trans-Tetradec-2-enoyl-CoA + FADH2 (R03990, EC 1.3.3.6, 1.3.8.7, 1.3.8.8, 1.3.8.9). Catalysed by acyl-CoA oxidase: acox3, acox1; acyl-CoA dehydrogenase: acadm; long-chain-acyl-CoA dehydrogenase: acadl; very long chain acyl-CoA dehydrogenase: acadvl.
6) trans-Tetradec-2-enoyl-CoA <=> (S)-3-Hydroxytetradecanoyl-CoA. (S)-3-Hydroxytetradecanoyl-CoA <=> trans-Tetradec-2-enoyl-CoA + H2O (R04740, EC 4.2.1.17). Catalysed by enoyl-CoA hydratase: echs1; enoyl-CoA hydratase / 3-hydroxyacyl-CoA dehydrogenase / 3,2-trans-enoyl-CoA isomerase: ehhadh; enoyl-CoA hydratase / long-chain 3-hydroxyacyl-CoA dehydrogenase: hadhab.
7) (S)-3-Hydroxytetradecanoyl-CoA <=> 3-Oxotetradecanoyl-CoA. (S)-3-Hydroxytetradecanoyl-CoA + NAD+ <=> 3-Oxotetradecanoyl-CoA + NADH (R04739, EC 1.1.1.211, 1.1.1.35). Catalysed by 3-hydroxyacyl-CoA dehydrogenase: hadh; enoyl-CoA hydratase / 3-hydroxyacyl-CoA dehydrogenase / 3,2-trans-enoyl-CoA isomerase: ehhadh; enoyl-CoA hydratase / long-chain 3-hydroxyacyl-CoA dehydrogenase: hadhab.
8) 3-Oxotetradecanoyl-CoA <=> Lauroyl-CoA + Acetyl-CoA. Lauroyl-CoA + Acetyl-CoA <=> CoA + 3-Oxotetradecanoyl-CoA (R03858, EC 2.3.1.16). Catalysed by acetyl-CoA acyltransferase 2: acaa2; acetyl-CoA acyltransferase: hadhb; acetyl-CoA acyltransferase 1: acaa1.
9) Lauroyl-CoA <=> 2-trans-Dodecenoyl-CoA. Lauroyl-CoA + FAD <=> 2-trans-Dodecenoyl-CoA + FADH2 (R03857, EC 1.3.3.6, 1.3.8.7, 1.3.8.8). Catalysed by acyl-CoA oxidase: acox3, acox1; acyl-CoA dehydrogenase: acadm; long-chain-acyl-CoA dehydrogenase: acadl.
10) 2-trans-Dodecenoyl-CoA <=> (S)-3-Hydroxydodecanoyl-CoA. (S)-3-Hydroxydodecanoyl-CoA <=> 2-trans-Dodecenoyl-CoA + H2O (R04170, EC 4.2.1.17). Catalysed by enoyl-CoA hydratase: echs1; enoyl-CoA hydratase / 3-hydroxyacyl-CoA dehydrogenase / 3,2-trans-enoyl-CoA isomerase: ehhadh; enoyl-CoA hydratase / long-chain 3-hydroxyacyl-CoA dehydrogenase: hadhab.
11) (S)-3-Hydroxydodecanoyl-CoA <=> 3-Oxododecanoyl-CoA. (S)-3-Hydroxydodecanoyl-CoA + NAD+ <=> 3-Oxododecanoyl-CoA + NADH + H+ (R04741, EC 1.1.1.211, 1.1.1.35). Catalysed by 3-hydroxyacyl-CoA dehydrogenase: hadh; enoyl-CoA hydratase / 3-hydroxyacyl-CoA dehydrogenase / 3,2-trans-enoyl-CoA isomerase: ehhadh; enoyl-CoA hydratase / long-chain 3-hydroxyacyl-CoA dehydrogenase: hadhab.
12) 3-Oxododecanoyl-CoA <=> Decanoyl-CoA + Acetyl-CoA. Decanoyl-CoA + Acetyl-CoA <=> CoA + 3-Oxododecanoyl-CoA (R04742, EC 2.3.1.16). Catalysed by acetyl-CoA acyltransferase 2: acaa2; acetyl-CoA acyltransferase: hadhb; acetyl-CoA acyltransferase 1: acaa1.
13) Decanoyl-CoA <=> trans-Dec-2-enoyl-CoA. Decanoyl-CoA + FAD <=> trans-Dec-2-enoyl-CoA + FADH2 (R04754, EC 1.3.3.6, 1.3.8.7, 1.3.8.8). Catalysed by acyl-CoA oxidase: acox3, acox1; acyl-CoA dehydrogenase: acadm; long-chain-acyl-CoA dehydrogenase: acadl.
14) trans-Dec-2-enoyl-CoA <=> (S)-Hydroxydecanoyl-CoA. (S)-Hydroxydecanoyl-CoA <=> trans-Dec-2-enoyl-CoA + H2O (R04744, EC 4.2.1.17). Catalysed by enoyl-CoA hydratase: echs1; enoyl-CoA hydratase / 3-hydroxyacyl-CoA dehydrogenase / 3,2-trans-enoyl-CoA isomerase: ehhadh; enoyl-CoA hydratase / long-chain 3-hydroxyacyl-CoA dehydrogenase: hadhab.
15) (S)-Hydroxydecanoyl-CoA <=> 3-Oxodecanoyl-CoA. (S)-Hydroxydecanoyl-CoA + NAD+ <=> 3-Oxodecanoyl-CoA + NADH + H+ (R04743, EC 1.1.1.211, 1.1.1.35). Catalysed by 3-hydroxyacyl-CoA dehydrogenase: hadh; enoyl-CoA hydratase / 3-hydroxyacyl-CoA dehydrogenase / 3,2-trans-enoyl-CoA isomerase: ehhadh; enoyl-CoA hydratase / long-chain 3-hydroxyacyl-CoA dehydrogenase: hadhab.
16) 3-Oxodecanoyl-CoA <=> Octanoyl-CoA + Acetyl-CoA. Octanoyl-CoA + Acetyl-CoA <=> CoA + 3-Oxodecanoyl-CoA (R03778, EC 2.3.1.16). Catalysed by acetyl-CoA acyltransferase 2: acaa2; acetyl-CoA acyltransferase: hadhb; acetyl-CoA acyltransferase 1: acaa1.
17) Octanoyl-CoA <=> trans-Oct-2-enoyl-CoA. Octanoyl-CoA + FAD <=> trans-Oct-2-enoyl-CoA + FADH2 (R03777, EC 1.3.3.6, 1.3.8.7, 1.3.8.8). Catalysed by acyl-CoA oxidase: acox3, acox1; acyl-CoA dehydrogenase: acadm; long-chain-acyl-CoA dehydrogenase: acadl.
18) trans-Oct-2-enoyl-CoA <=> (S)-3-Hydroxyoctanoyl-CoA. (S)-3-Hydroxyoctanoyl-CoA <=> trans-Oct-2-enoyl-CoA + H2O (R04746, EC 4.2.1.17). Catalysed by enoyl-CoA hydratase: echs1; enoyl-CoA hydratase / 3-hydroxyacyl-CoA dehydrogenase / 3,2-trans-enoyl-CoA isomerase: ehhadh; enoyl-CoA hydratase / long-chain 3-hydroxyacyl-CoA dehydrogenase: hadhab.
19) (S)-3-Hydroxyoctanoyl-CoA <=> 3-Oxooctanoyl-CoA. (S)-3-Hydroxyoctanoyl-CoA + NAD+ <=> 3-Oxooctanoyl-CoA + NADH + H+ (R04745, EC 1.1.1.211, 1.1.1.35). Catalysed by 3-hydroxyacyl-CoA dehydrogenase: hadh; enoyl-CoA hydratase / 3-hydroxyacyl-CoA dehydrogenase / 3,2-trans-enoyl-CoA isomerase: ehhadh; enoyl-CoA hydratase / long-chain 3-hydroxyacyl-CoA dehydrogenase: hadhab.
20) 3-Oxooctanoyl-CoA <=> Hexanoyl-CoA + Acetyl-CoA. Hexanoyl-CoA + Acetyl-CoA <=> CoA + 3-Oxooctanoyl-CoA (R04747, EC 2.3.1.16). Catalysed by acetyl-CoA acyltransferase 2: acaa2; acetyl-CoA acyltransferase: hadhb; acetyl-CoA acyltransferase 1: acaa1.
21) Hexanoyl-CoA <=> trans-Hex-2-enoyl-CoA. Hexanoyl-CoA + FAD <=> trans-Hex-2-enoyl-CoA + FADH2 (R04751, EC 1.3.3.6, 1.3.8.1, 1.3.8.5, 1.3.8.7, 1.3.8.8). Catalysed by acyl-CoA oxidase: acox3, acox1; butyryl-CoA dehydrogenase: acads (108244766); acyl-CoA dehydrogenase: acadm; long-chain-acyl-CoA dehydrogenase: acadl; short-chain 2-methylacyl-CoA dehydrogenase: acadsb (108246997).
22) trans-Hex-2-enoyl-CoA <=> (S)-Hydroxyhexanoyl-CoA. (S)-Hydroxyhexanoyl-CoA <=> trans-Hex-2-enoyl-CoA + H2O (R04749, EC 4.2.1.17). Catalysed by enoyl-CoA hydratase: echs1; enoyl-CoA hydratase / 3-hydroxyacyl-CoA dehydrogenase / 3,2-trans-enoyl-CoA isomerase: ehhadh; enoyl-CoA hydratase / long-chain 3-hydroxyacyl-CoA dehydrogenase: hadhab.
23) (S)-Hydroxyhexanoyl-CoA <=> 3-Oxohexanoyl-CoA. (S)-Hydroxyhexanoyl-CoA + NAD+ <=> 3-Oxohexanoyl-CoA + NADH + H+ (R04748, EC 1.1.1.211, 1.1.1.35). Catalysed by 3-hydroxyacyl-CoA dehydrogenase: hadh; enoyl-CoA hydratase / 3-hydroxyacyl-CoA dehydrogenase / 3,2-trans-enoyl-CoA isomerase: ehhadh; enoyl-CoA hydratase / long-chain 3-hydroxyacyl-CoA dehydrogenase: hadhab.
24) 3-Oxohexanoyl-CoA <=> Butanoyl-CoA + Acetyl-CoA. Acetyl-CoA + Butanoyl-CoA <=> CoA + 3-Oxohexanoyl-CoA (R01177, EC 2.3.1.16, 2.3.1.9). Catalysed by acetyl-CoA C-acetyltransferase: acat2 (108233511), acat1 (108247968); acetyl-CoA acyltransferase 2: acaa2; acetyl-CoA acyltransferase: hadhb; acetyl-CoA acyltransferase 1: acaa1.
25) Butanoyl-CoA <=> Crotonoyl-CoA. Butanoyl-CoA + FAD <=> FADH2 + Crotonoyl-CoA (R01175, EC 1.3.3.6, 1.3.8.1, 1.3.8.7). Catalysed by acyl-CoA oxidase: acox3, acox1; butyryl-CoA dehydrogenase: acads; acyl-CoA dehydrogenase: acadm; short-chain 2-methylacyl-CoA dehydrogenase: acadsb.
26) Crotonoyl-CoA <=> (S)-3-Hydroxybutanoyl-CoA. (S)-3-Hydroxybutanoyl-CoA <=> Crotonoyl-CoA + H2O (R03026, EC 4.2.1.17). Catalysed by enoyl-CoA hydratase: echs1; enoyl-CoA hydratase / 3-hydroxyacyl-CoA dehydrogenase / 3,2-trans-enoyl-CoA isomerase: ehhadh; enoyl-CoA hydratase / long-chain 3-hydroxyacyl-CoA dehydrogenase: hadhab.
27) (S)-3-Hydroxybutanoyl-CoA <=> Acetoacetyl-CoA. (S)-3-Hydroxybutanoyl-CoA + NAD+ <=> Acetoacetyl-CoA + NADH + H+ (R01975, EC 1.1.1.35). Catalysed by 3-hydroxyacyl-CoA dehydrogenase: hadh; enoyl-CoA hydratase / 3-hydroxyacyl-CoA dehydrogenase / 3,2-trans-enoyl-CoA isomerase: ehhadh.
28) Acetoacetyl-CoA <=> Acetyl-CoA. 2 Acetyl-CoA <=> CoA + Acetoacetyl-CoA (R00238, EC 2.3.1.16, 2.3.1.9). Catalysed by acetyl-CoA C-acetyltransferase: acat2, acat1; acetyl-CoA acyltransferase 2: acaa2; acetyl-CoA acyltransferase: hadhb; acetyl-CoA acyltransferase 1: acaa1.

## Fatty acid elongation in mitochondria (module M00085, complete in this genome)
1) Acyl-CoA + Acetyl-CoA => 3-Oxoacyl-CoA. Acyl-CoA + Acetyl-CoA <=> CoA + 3-Oxoacyl-CoA (R00391, EC 2.3.1.16). Catalysed by acetyl-CoA acyltransferase 2: acaa2; acetyl-CoA acyltransferase: hadhb.
2) 3-Oxoacyl-CoA => (3S)-3-Hydroxyacyl-CoA. (3S)-3-Hydroxyacyl-CoA + NAD+ <=> 3-Oxoacyl-CoA + NADH + H+ (R01778, EC 1.1.1.211, 1.1.1.35). Catalysed by 3-hydroxyacyl-CoA dehydrogenase: hadh; enoyl-CoA hydratase / long-chain 3-hydroxyacyl-CoA dehydrogenase: hadhab.
3) (3S)-3-Hydroxyacyl-CoA => trans-2,3-Dehydroacyl-CoA. (3S)-3-Hydroxyacyl-CoA <=> trans-2,3-Dehydroacyl-CoA + H2O (R02685, EC 4.2.1.17). Catalysed by enoyl-CoA hydratase: echs1; enoyl-CoA hydratase / long-chain 3-hydroxyacyl-CoA dehydrogenase: hadhab.
4) trans-2,3-Dehydroacyl-CoA => Acyl-CoA. Acyl-CoA + NADP+ <=> trans-2,3-Dehydroacyl-CoA + NADPH + H+ (R07162, EC 1.3.1.38). Catalysed by mitochondrial enoyl-[acyl-carrier protein] reductase / trans-2-enoyl-CoA reductase: mecr.
5) From the substrate of step 1: Butanoyl-CoA + Acetyl-CoA <=> 3-Oxohexanoyl-CoA. Reaction R01177 (acat2, acat1, acaa2, hadhb, acaa1), as in step 24 of module M00087.
6) 3-Oxohexanoyl-CoA <=> (S)-Hydroxyhexanoyl-CoA. Reaction R04748 (hadh, ehhadh, hadhab), as in step 23 of module M00087.
7) (S)-Hydroxyhexanoyl-CoA <=> trans-Hex-2-enoyl-CoA. Reaction R04749 (echs1, ehhadh, hadhab), as in step 22 of module M00087.
8) trans-Hex-2-enoyl-CoA <=> Hexanoyl-CoA. trans-Hex-2-enoyl-CoA + NADPH + H+ <=> Hexanoyl-CoA + NADP+ (R06985, EC 1.3.1.38). Catalysed by mitochondrial enoyl-[acyl-carrier protein] reductase / trans-2-enoyl-CoA reductase: mecr.
9) Hexanoyl-CoA + Acetyl-CoA <=> 3-Oxooctanoyl-CoA. Reaction R04747 (acaa2, hadhb, acaa1), as in step 20 of module M00087.
10) 3-Oxooctanoyl-CoA <=> (S)-3-Hydroxyoctanoyl-CoA. Reaction R04745 (hadh, ehhadh, hadhab), as in step 19 of module M00087.
11) (S)-3-Hydroxyoctanoyl-CoA <=> trans-Oct-2-enoyl-CoA. Reaction R04746 (echs1, ehhadh, hadhab), as in step 18 of module M00087.
12) trans-Oct-2-enoyl-CoA <=> Octanoyl-CoA. Octanoyl-CoA + NADP+ <=> trans-Oct-2-enoyl-CoA + NADPH + H+ (R03776, EC 1.3.1.38). Catalysed by mitochondrial enoyl-[acyl-carrier protein] reductase / trans-2-enoyl-CoA reductase: mecr.
13) Octanoyl-CoA + Acetyl-CoA <=> 3-Oxodecanoyl-CoA. Reaction R03778 (acaa2, hadhb, acaa1), as in step 16 of module M00087.
14) 3-Oxodecanoyl-CoA <=> (S)-Hydroxydecanoyl-CoA. Reaction R04743 (hadh, ehhadh, hadhab), as in step 15 of module M00087.
15) (S)-Hydroxydecanoyl-CoA <=> trans-Dec-2-enoyl-CoA. Reaction R04744 (echs1, ehhadh, hadhab), as in step 14 of module M00087.
16) trans-Dec-2-enoyl-CoA <=> Decanoyl-CoA. Decanoyl-CoA + NADP+ <=> trans-Dec-2-enoyl-CoA + NADPH + H+ (R04753, EC 1.3.1.38). Catalysed by mitochondrial enoyl-[acyl-carrier protein] reductase / trans-2-enoyl-CoA reductase: mecr.
17) Decanoyl-CoA + Acetyl-CoA <=> 3-Oxododecanoyl-CoA. Reaction R04742 (acaa2, hadhb, acaa1), as in step 12 of module M00087.
18) 3-Oxododecanoyl-CoA <=> (S)-3-Hydroxydodecanoyl-CoA. Reaction R04741 (hadh, ehhadh, hadhab), as in step 11 of module M00087.
19) (S)-3-Hydroxydodecanoyl-CoA <=> 2-trans-Dodecenoyl-CoA. Reaction R04170 (echs1, ehhadh, hadhab), as in step 10 of module M00087.
20) 2-trans-Dodecenoyl-CoA <=> Lauroyl-CoA. Lauroyl-CoA + NADP+ <=> 2-trans-Dodecenoyl-CoA + NADPH + H+ (R03856, EC 1.3.1.38). Catalysed by mitochondrial enoyl-[acyl-carrier protein] reductase / trans-2-enoyl-CoA reductase: mecr.
21) Lauroyl-CoA + Acetyl-CoA <=> 3-Oxotetradecanoyl-CoA. Reaction R03858 (acaa2, hadhb, acaa1), as in step 8 of module M00087.
22) 3-Oxotetradecanoyl-CoA <=> (S)-3-Hydroxytetradecanoyl-CoA. Reaction R04739 (hadh, ehhadh, hadhab), as in step 7 of module M00087.
23) (S)-3-Hydroxytetradecanoyl-CoA <=> trans-Tetradec-2-enoyl-CoA. Reaction R04740 (echs1, ehhadh, hadhab), as in step 6 of module M00087.
24) trans-Tetradec-2-enoyl-CoA <=> Tetradecanoyl-CoA. Tetradecanoyl-CoA + NADP+ <=> trans-Tetradec-2-enoyl-CoA + NADPH + H+ (R03989, EC 1.3.1.38). Catalysed by mitochondrial enoyl-[acyl-carrier protein] reductase / trans-2-enoyl-CoA reductase: mecr.
25) Tetradecanoyl-CoA + Acetyl-CoA <=> 3-Oxopalmitoyl-CoA. Reaction R03991 (acaa2, hadhb, acaa1), as in step 4 of module M00087.
26) 3-Oxopalmitoyl-CoA <=> (S)-3-Hydroxyhexadecanoyl-CoA. Reaction R04737 (hadh, ehhadh, hadhab), as in step 3 of module M00087.
27) (S)-3-Hydroxyhexadecanoyl-CoA <=> trans-Hexadec-2-enoyl-CoA. Reaction R04738 (echs1, ehhadh, hadhab), as in step 2 of module M00087.
28) trans-Hexadec-2-enoyl-CoA <=> Palmitoyl-CoA. Palmitoyl-CoA + NADP+ <=> trans-Hexadec-2-enoyl-CoA + NADPH + H+ (R01278, EC 1.3.1.38). Catalysed by mitochondrial enoyl-[acyl-carrier protein] reductase / trans-2-enoyl-CoA reductase: mecr.

## Cholesterol biosynthesis, FPP => cholesterol (module M00101, complete in this genome)
1) trans,trans-Farnesyl diphosphate <=> Presqualene diphosphate. 2 trans,trans-Farnesyl diphosphate <=> Diphosphate + Presqualene diphosphate (R00702, EC 2.5.1.21). Catalysed by farnesyl-diphosphate farnesyltransferase: fdft1 (108240060).
2) Presqualene diphosphate <=> Squalene. Presqualene diphosphate + NADPH + H+ <=> Diphosphate + Squalene + NADP+ (R02872, EC 2.5.1.21). Catalysed by farnesyl-diphosphate farnesyltransferase: fdft1.
3) Squalene <=> (S)-2,3-Epoxysqualene. Squalene + Oxygen + [Reduced NADPH---hemoprotein reductase] <=> (S)-2,3-Epoxysqualene + [Oxidized NADPH---hemoprotein reductase] + H2O (R02874, EC 1.14.14.17). Catalysed by squalene monooxygenase: sqlea (108234140).
4) (S)-2,3-Epoxysqualene <=> Lanosterol (R03199, EC 5.4.99.7). Catalysed by lanosterol synthase: 108247360, 108247361, 108247362.
5) Lanosterol <=> 4,4-Dimethyl-5alpha-cholesta-8,14,24-trien-3beta-ol. Lanosterol + 3 [Reduced NADPH---hemoprotein reductase] + 3 Oxygen <=> 4,4-Dimethyl-5alpha-cholesta-8,14,24-trien-3beta-ol + Formate + 3 [Oxidized NADPH---hemoprotein reductase] + 4 H2O (R05640, EC 1.14.14.154). Catalysed by sterol 14alpha-demethylase: cyp51a1 (108238686).
6) 4,4-Dimethyl-5alpha-cholesta-8,14,24-trien-3beta-ol <=> 14-Demethyllanosterol. 14-Demethyllanosterol + NADP+ <=> 4,4-Dimethyl-5alpha-cholesta-8,14,24-trien-3beta-ol + NADPH + H+ (R05639, EC 1.3.1.70). Catalysed by Delta14-sterol reductase: tm7sf2 (108233817); Delta14-sterol reductase (lamin-B receptor): lbr (108246513).
7) 14-Demethyllanosterol <=> 4alpha-Methylzymosterol-4-carboxylate. 14-Demethyllanosterol + 6 Ferrocytochrome b5 + 3 Oxygen + 6 H+ <=> 4alpha-Methylzymosterol-4-carboxylate + 6 Ferricytochrome b5 + 4 H2O (R07509, EC 1.14.18.9). Catalysed by methylsterol monooxygenase: msmo1 (108248634).
8) 4alpha-Methylzymosterol-4-carboxylate <=> 3-Keto-4-methylzymosterol. 4alpha-Methylzymosterol-4-carboxylate + NADP+ <=> 3-Keto-4-methylzymosterol + NADPH + H+ + CO2 (R07494, EC 1.1.1.170). Catalysed by sterol-4alpha-carboxylate 3-dehydrogenase (decarboxylating): nsdhl (108242032).
9) 3-Keto-4-methylzymosterol <=> 4alpha-Methylzymosterol. 3-Keto-4-methylzymosterol + NADPH + H+ <=> 4alpha-Methylzymosterol + NADP+ (R07495, EC 1.1.1.270). Catalysed by 17beta-estradiol 17-dehydrogenase / 3beta-hydroxysteroid 3-dehydrogenase: hsd17b7 (108230837), 108238258.
10) 4alpha-Methylzymosterol <=> 4alpha-Carboxy-5alpha-cholesta-8,24-dien-3beta-ol. 4alpha-Methylzymosterol + 6 Ferrocytochrome b5 + 3 Oxygen + 6 H+ <=> 4alpha-Carboxy-5alpha-cholesta-8,24-dien-3beta-ol + 6 Ferricytochrome b5 + 4 H2O (R12403, EC 1.14.18.9). Catalysed by methylsterol monooxygenase: msmo1.
11) 4alpha-Carboxy-5alpha-cholesta-8,24-dien-3beta-ol <=> Zymosterone. 4alpha-Carboxy-5alpha-cholesta-8,24-dien-3beta-ol + NADP+ <=> Zymosterone + NADPH + H+ + CO2 (R12404, EC 1.1.1.170). Catalysed by sterol-4alpha-carboxylate 3-dehydrogenase (decarboxylating): nsdhl.
12) Zymosterone <=> Zymosterol. Zymosterone + NADPH + H+ <=> Zymosterol + NADP+ (R12405, EC 1.1.1.270). Catalysed by 17beta-estradiol 17-dehydrogenase / 3beta-hydroxysteroid 3-dehydrogenase: hsd17b7, 108238258.
13) Zymosterol <=> 5alpha-Cholest-8-en-3beta-ol. Zymosterol + NADPH + H+ <=> 5alpha-Cholest-8-en-3beta-ol + NADP+ (R07498, EC 1.3.1.72). Catalysed by Delta24-sterol reductase: dhcr24 (108243375).
14) 5alpha-Cholest-8-en-3beta-ol <=> Lathosterol. Lathosterol <=> 5alpha-Cholest-8-en-3beta-ol (R03353, EC 5.3.3.5). Catalysed by cholestenol Delta-isomerase: 108235218.
15) Lathosterol <=> 7-Dehydrocholesterol. Lathosterol + 2 Ferrocytochrome b5 + Oxygen + 2 H+ <=> 7-Dehydrocholesterol + 2 Ferricytochrome b5 + 2 H2O (R07215, EC 1.14.19.20). Catalysed by Delta7-sterol 5-desaturase: sc5d (108238026).
16) 7-Dehydrocholesterol <=> Cholesterol. Cholesterol + NAD+ <=> 7-Dehydrocholesterol + NADH + H+ (R01451, EC 1.3.1.21). Catalysed by 7-dehydrocholesterol reductase: dhcr7 (108237854). Alternatively: Cholesterol + NADP+ <=> 7-Dehydrocholesterol + NADPH + H+ (R01456, EC 1.3.1.21). Catalysed by 7-dehydrocholesterol reductase: dhcr7.

## N-glycan precursor biosynthesis (module M00055, complete in this genome)
1) Dolichyl phosphate <=> N-Acetyl-D-glucosaminyldiphosphodolichol. UDP-N-acetyl-alpha-D-glucosamine + Dolichyl phosphate <=> UMP + N-Acetyl-D-glucosaminyldiphosphodolichol (R05969, EC 2.7.8.15). Catalysed by UDP-N-acetylglucosamine--dolichyl-phosphate N-acetylglucosaminephosphotransferase: dpagt1 (108245208).
2) N-Acetyl-D-glucosaminyldiphosphodolichol <=> N,N'-Chitobiosyldiphosphodolichol. UDP-N-acetyl-D-glucosamine + N-Acetyl-D-glucosaminyldiphosphodolichol <=> UDP + N,N'-Chitobiosyldiphosphodolichol (R05970, EC 2.4.1.141). Catalysed by beta-1,4-N-acetylglucosaminyltransferase: zgc:92907 (108231207), alg13 (108251141); beta-1,4-N-acetylglucosaminyltransferase: alg14 (108234692).
3) N,N'-Chitobiosyldiphosphodolichol <=> (GlcNAc)2 (Man)1 (PP-Dol)1. GDP-D-mannose + N,N'-Chitobiosyldiphosphodolichol <=> GDP + G00003 (R05972, EC 2.4.1.142). Catalysed by beta-1,4-mannosyltransferase: alg1 (108229762).
